One subsystem of ecModel_batch (SysBioChalmers/EnzymeConstrained_humanModels), a genome-scale metabolic model of Homo sapiens: 26 reactions and 15 genes.

1. (No1)
   acetoacetate [cytosol] + ATP [cytosol] + CoA [cytosol] + 6.3371e-05 prot_Q86V21 [extracellular] => acetoacetyl-CoA [cytosol] + AMP [cytosol] + PPi [cytosol]
   Genes: AACS

2. (No1)
   acetoacetyl-CoA [cytosol] + CoA [cytosol] + 9.4162e-06 prot_Q9BWD1 [extracellular] => 2 acetyl-CoA [cytosol]
   Genes: ACAT2

3. (reversible) (No1)
   2 acetyl-CoA [cytosol] + 3.0864e-07 prot_Q9BWD1 [extracellular] => acetoacetyl-CoA [cytosol] + CoA [cytosol]
   Genes: ACAT2

4. (arm)
   butyryl-CoA + FAD => pmet_HMR_3163  (mitochondria)
   Genes: ACAD10 or ACADM or ACADS or ACAD8 or ACAD9 or ACADSB or ACAD11

5. (No1)
   2.8637e-08 prot_Q6JQN1 [extracellular] + pmet_HMR_3163 [mitochondria] => crotonyl-CoA [mitochondria] + FADH2 [mitochondria]
   Genes: ACAD10

6. (reversible), EC 4.2.1.55
   crotonyl-CoA + H2O => (R)-3-hydroxybutanoyl-CoA  (mitochondria)
   Genes: ECHDC2

7. HMR_7709, EC 4.2.1.55
   (R)-3-hydroxybutanoyl-CoA => crotonyl-CoA + H2O  (mitochondria)
   Genes: ECHDC2

8. (No2)
   1.4468e-05 prot_P11310 [extracellular] + pmet_HMR_3163 [mitochondria] => crotonyl-CoA [mitochondria] + FADH2 [mitochondria]
   Genes: ACADM

9. (No3)
   1.3355e-05 prot_P16219 [extracellular] + pmet_HMR_3163 [mitochondria] => crotonyl-CoA [mitochondria] + FADH2 [mitochondria]
   Genes: ACADS

10. (No4)
   2.8637e-08 prot_Q9UKU7 [extracellular] + pmet_HMR_3163 [mitochondria] => crotonyl-CoA [mitochondria] + FADH2 [mitochondria]
   Genes: ACAD8

11. (No5)
   2.8637e-08 prot_Q9H845 [extracellular] + pmet_HMR_3163 [mitochondria] => crotonyl-CoA [mitochondria] + FADH2 [mitochondria]
   Genes: ACAD9

12. (No6)
   1.3355e-05 prot_P45954 [extracellular] + pmet_HMR_3163 [mitochondria] => crotonyl-CoA [mitochondria] + FADH2 [mitochondria]
   Genes: ACADSB

13. (No7)
   2.8637e-08 prot_Q709F0 [extracellular] + pmet_HMR_3163 [mitochondria] => crotonyl-CoA [mitochondria] + FADH2 [mitochondria]
   Genes: ACAD11

14. (No1)
   acetoacetyl-CoA [peroxisome] + acetyl-CoA [peroxisome] + H2O [peroxisome] + 0.0066613 prot_Q01581 [extracellular] => CoA [peroxisome] + H+ [peroxisome] + HMG-CoA [peroxisome]
   Genes: HMGCS1

15. (arm)
   (R)-3-hydroxybutanoate + NAD+ => pmet_HMR_4461  (mitochondria)
   Genes: BDH1 or BDH2

16. (No1)
   pmet_HMR_4461 [mitochondria] + 2.01e-07 prot_Q02338 [extracellular] => acetoacetate [mitochondria] + H+ [mitochondria] + NADH [mitochondria]
   Genes: BDH1

17. (reversible) (arm)
   acetoacetate + H+ + NADH => pmet_HMR_4461_REV  (mitochondria)
   Genes: BDH1 or BDH2

18. (reversible) (No1)
   3.7538e-07 prot_Q02338 [extracellular] + pmet_HMR_4461_REV [mitochondria] => (R)-3-hydroxybutanoate [mitochondria] + NAD+ [mitochondria]
   Genes: BDH1

19. (reversible) (No2)
   3.7538e-07 prot_Q9BUT1 [extracellular] + pmet_HMR_4461_REV [mitochondria] => (R)-3-hydroxybutanoate [mitochondria] + NAD+ [mitochondria]
   Genes: BDH2

20. (No2)
   2.01e-07 prot_Q9BUT1 [extracellular] + pmet_HMR_4461 [mitochondria] => acetoacetate [mitochondria] + H+ [mitochondria] + NADH [mitochondria]
   Genes: BDH2

21. (arm)
   2-hydroxybutyrate + NAD+ => pmet_HMR_5351  (cytosol)
   Genes: LDHB or UEVLD

22. (No1)
   4.6296e-06 prot_P07195 [extracellular] + pmet_HMR_5351 [cytosol] => 2-oxobutyrate [cytosol] + H+ [cytosol] + NADH [cytosol]
   Genes: LDHB

23. (reversible) (arm)
   2-oxobutyrate + H+ + NADH => pmet_HMR_5351_REV  (cytosol)
   Genes: LDHB or UEVLD

24. (reversible) (No1)
   1.0415e-06 prot_P07195 [extracellular] + pmet_HMR_5351_REV [cytosol] => 2-hydroxybutyrate [cytosol] + NAD+ [cytosol]
   Genes: LDHB

25. (reversible) (No2)
   1.0415e-06 prot_Q8IX04 [extracellular] + pmet_HMR_5351_REV [cytosol] => 2-hydroxybutyrate [cytosol] + NAD+ [cytosol]
   Genes: UEVLD

26. (No2)
   4.6296e-06 prot_Q8IX04 [extracellular] + pmet_HMR_5351 [cytosol] => 2-oxobutyrate [cytosol] + H+ [cytosol] + NADH [cytosol]
   Genes: UEVLD

Genes: ECHDC2, ACAT2, AACS, ACAD10, ACADM, ACADS, ACAD8, ACAD9, ACADSB, ACAD11, BDH1, BDH2, HMGCS1, LDHB, UEVLD

Subsystem: Butanoate metabolism